bin5.mdl (vicru93/Community-scale-metabolic-modelling-in-AD): Propanoate metabolism
Organism: an organism or community that the file does not name
4 reactions and 8 genes.
The model file names no subsystems; reactions are grouped by the subsystem or pathway that their identifiers have in BiGG, VMH, KEGG or MetaCyc, so a group may be only a fragment of its pathway.

reaction | equation | compartment | EC | gene rule | PMID
rxn00748_c0: glycerone-phosphate phosphate-lyase (methylglyoxal-forming) | Glycerone-phosphate => Phosphate + 2-Oxopropanal | cytosol | 4.2.3.3 | bin5.fa_assembly.RAST.CDS.1079_mRNA and bin5.fa_assembly.RAST.CDS.1079 | -
rxn01832_c0: aldose reductase (methylglyoxal) | NADPH + H+ + 2-Oxopropanal <=> NADP + Acetol | cytosol | 1.1.1.- | bin5.fa_assembly.RAST.CDS.421 and bin5.fa_assembly.RAST.CDS.421_mRNA | -
rxn01710_c0: Propane-1,3-diol:NAD+ 1-oxidoreductase | NADH + H+ + Propanal <=> NAD + Optal | cytosol | 1.1.1.1, 1.1.1.202 | bin5.fa_assembly.RAST.CDS.800_mRNA and bin5.fa_assembly.RAST.CDS.800 | -
rxn14178_c0: 2-oxobutanoate:ferredoxin 2-oxidoreductase (CoA-propanoylating) | CoA + 2-Oxobutyrate + 2 Oxidizedferredoxin => CO2 + H+ + Propionyl-CoA + 2 Reducedferredoxin | cytosol | 1.2.7.2, 1.2.7.1 | bin5.fa_assembly.RAST.CDS.28_mRNA and bin5.fa_assembly.RAST.CDS.28 | -

Genes: bin5.fa_assembly.RAST.CDS.1079_mRNA, bin5.fa_assembly.RAST.CDS.1079, bin5.fa_assembly.RAST.CDS.421, bin5.fa_assembly.RAST.CDS.421_mRNA, bin5.fa_assembly.RAST.CDS.800_mRNA, bin5.fa_assembly.RAST.CDS.800, bin5.fa_assembly.RAST.CDS.28_mRNA, bin5.fa_assembly.RAST.CDS.28